One subsystem of 2702.437 (emmamglass/bacterialvaginosis_interactions), a genome-scale metabolic model of Gardnerella vaginalis: 20 reactions and 2 genes.
The model file names no subsystems; reactions are grouped by the subsystem or pathway that their identifiers have in BiGG, VMH, KEGG or MetaCyc, so a group may be only a fragment of its pathway.
The model names genes by KEGG entries, such as gvg:HMPREF0421_20841. These are probably homologs, not this organism's own genes.

- NADH + Chloral hydrate + H+ <=> Trichloroethanol + H2O + NAD in the cytosol. Trichloroethanol:NAD+ oxidoreductase (EC 1.1.1.1), encoded by gvg:HMPREF0421_20841.
- GSH + 2,3-Epoxyaflatoxin B1 <=> Aflatoxin B1exo-8,9-epoxide-GSH in the cytosol. glutathione-S-transferase (EC 2.5.1.18), encoded by abs:AZOBR_p1130155.
- 2,2-Dichlorooxirane + GSH <=> 2-(S-Glutathionyl)acetyl chloride + Cl- + H+ in the cytosol. 1,1-Dichloroethylene-Epoxide:Glutathione S-(Chloroepoxyethyl)Transferase [2-(S-Glutathionyl)Acetyl-Chloride-Forming] (EC 2.5.1.18), encoded by abs:AZOBR_p1130155.
- TCE + GSH <=> DCVG + H+ + Cl- in the cytosol. Trichloroethene:Glutathione S-(1,2-Dichlorovinyl)Transferase (EC 2.5.1.18), encoded by abs:AZOBR_p1130155.
- GSH + 2-(S-Glutathionyl)acetyl chloride <=> 2-(S-Glutathionyl)acetyl glutathione + H+ + Cl- in the cytosol. 2-(S-Glutathionyl)Acetyl-Chloride:Glutathione 2-(S-Glutathionyl)Acetyltransferase (EC 2.5.1.18), encoded by abs:AZOBR_p1130155.
- Chloroacetyl chloride + GSH <=> S-(2-Chloroacetyl)glutathione + H+ + Cl- in the cytosol. Chloroacetyl-Chloride:Glutathione S-Chloroacetyltransferase (EC 2.5.1.18), encoded by abs:AZOBR_p1130155.
- 1-Nitronaphthalene-5,6-oxide + GSH <=> 1-Nitro-5-hydroxy-6-glutathionyl-5,6-dihydronaphthalene in the cytosol. 1-Nitro-5-Hydroxy-6-Glutathionyl-5,6-Dihydronaphthalene Glutathione-Lyase (Epoxide-Forming) (EC 2.5.1.18), encoded by abs:AZOBR_p1130155.
- 1-Nitronaphthalene-7,8-oxide + GSH <=> 1-Nitro-7-hydroxy-8-glutathionyl-7,8-dihydronaphthalene in the cytosol. 1-Nitro-7-Hydroxy-8-Glutathionyl-7,8-Dihydronaphthalene Glutathione-Lyase (Epoxide-Forming) (EC 2.5.1.18), encoded by abs:AZOBR_p1130155.
- Bromobenzene-2,3-oxide + GSH <=> 2,3-Dihydro-2-S-glutathionyl-3-hydroxy bromobenzene in the cytosol. 2,3-Dihydro-2-S-Glutathionyl-3-Hydroxy Bromobenzene Glutathione-Lyase (Epoxide-Forming) (EC 2.5.1.18), encoded by abs:AZOBR_p1130155.
- Benzo[a]pyrene-cis-7,8-dihydrodiol + GSH <=> 7,8-Dihydro-7-hydroxy-8-S-glutathionyl-benzo[a]pyrene + H2O in the cytosol. 7,8-dihydro-7-hydroxy-8-S-glutathionyl-benzo[a]pyrene hydrolase (EC 2.5.1.18), encoded by abs:AZOBR_p1130155.
- (1S,2R)-Naphthalene epoxide + GSH <=> (1S)-Hydroxy-(2S)-glutathionyl-1,2-dihydronaphthalene in the cytosol. (1S)-Hydroxy-(2S)-Glutathionyl-1,2-Dihydronaphthalene Glutathione-Lyase (Epoxide-Forming) (EC 2.5.1.18), encoded by abs:AZOBR_p1130155.
- 2,2-Dichloroacetaldehyde + GSH <=> S-(2,2-Dichloro-1-hydroxy)ethyl glutathione in the cytosol. S-(2,2-Dichloro-1-Hydroxy)Ethyl-Glutathione 2,2-Dichloroacetaldehyde-Lyase (Glutathione-Forming) (EC 2.5.1.18), encoded by abs:AZOBR_p1130155.
- Benzo[a]pyrene-4,5-oxide + GSH <=> 4,5-Dihydro-4-hydroxy-5-S-glutathionyl-benzo[a]pyrene in the cytosol. 4,5-Dihydro-4-Hydroxy-5-S-Glutathionyl-Benzo[A]Pyrene Glutathione-Lyase (Epoxide-Forming) (EC 2.5.1.18), encoded by abs:AZOBR_p1130155.
- 2-Bromoacetaldehyde + GSH <=> HBr + S-(Formylmethyl)glutathione + H+ in the cytosol. 2-Bromoacetaldehyde:Glutathione S-(Formylmethyl)Transferase (EC 2.5.1.18), encoded by abs:AZOBR_p1130155.
- 1,2-Dibromoethane + GSH <=> Glutathione episulfonium ion + H+ + 2 HBr in the cytosol. 1,2-Dibromoethane:Glutathione Ethylenetransferase (EC 2.5.1.18), encoded by abs:AZOBR_p1130155.
- GSH + (1S,2R)-Naphthalene epoxide <=> (1R)-Glutathionyl-(2R)-hydroxy-1,2-dihydronaphthalene in the cytosol. (1R)-Glutathionyl-(2R)-Hydroxy-1,2-Dihydronaphthalene Glutathione-Lyase (Epoxide-Forming) (EC 2.5.1.18), encoded by abs:AZOBR_p1130155.
- Bromobenzene-3,4-oxide + GSH <=> 3,4-Dihydro-3-hydroxy-4-S-glutathionyl bromobenzene in the cytosol. 3,4-Dihydro-3-Hydroxy-4-S-Glutathionyl Bromobenzene Glutathione-Lyase (Epoxide-Forming) (EC 2.5.1.18), encoded by abs:AZOBR_p1130155.
- GSH + 1-Nitronaphthalene-5,6-oxide <=> 1-Nitro-5-glutathionyl-6-hydroxy-5,6-dihydronaphthalene in the cytosol. 1-Nitro-5-Glutathionyl-6-Hydroxy-5,6-Dihydronaphthalene Glutathione-Lyase (Epoxide-Forming) (EC 2.5.1.18), encoded by abs:AZOBR_p1130155.
- (1R,2S)-Naphthalene epoxide + GSH <=> (1R)-Hydroxy-(2R)-glutathionyl-1,2-dihydronaphthalene in the cytosol. (1R)-Hydroxy-(2R)-Glutathionyl-1,2-Dihydronaphthalene Glutathione-Lyase (Epoxide-Forming) (EC 2.5.1.18), encoded by abs:AZOBR_p1130155.
- GSH + 1-Nitronaphthalene-7,8-oxide <=> 1-Nitro-7-glutathionyl-8-hydroxy-7,8-dihydronaphthalene in the cytosol. 1-Nitro-7-Glutathionyl-8-Hydroxy-7,8-Dihydronaphthalene Glutathione-Lyase (Epoxide-Forming) (EC 2.5.1.18), encoded by abs:AZOBR_p1130155.

Genes: gvg:HMPREF0421_20841, abs:AZOBR_p1130155

Subsystem: Metabolism of xenobiotics by cytochrome P450